1_BLASTP (AuReMe/MeneVal): lipoate biosynthesis and incorporation (yeast)
Organism: an organism or community that the file does not name
3 reactions and 1 gene.
The model file names no subsystems; reactions are grouped by the subsystem or pathway that their identifiers have in BiGG, VMH, KEGG or MetaCyc, so a group may be only a fragment of its pathway.

- 2 S-adenosyl-L-methionine + a [glycine-cleavage complex H protein] N6-octanoyl-L-lysine + 2 a sulfurated + 2 a reduced [2Fe-2S] ferredoxin -> 2 L-methionine + 2 5'-deoxyadenosine + a [glycine-cleavage complex H protein] N6-[(R)-lipoyl]-L-lysine + 2 an unsulfurated + 2 an oxidized [2Fe-2S] ferredoxin in the cytosol. RXN-14950, encoded by c0718.
- a [pyruvate dehydrogenase E2 protein] N6-octanoyl-L-lysine + 2 a sulfurated + 2 S-adenosyl-L-methionine + 2 a reduced [2Fe-2S] ferredoxin -> 2 L-methionine + 2 5'-deoxyadenosine + a [pyruvate dehydrogenase E2 protein] N6-lipoyl-L-lysine + 2 an unsulfurated + 2 an oxidized [2Fe-2S] ferredoxin in the cytosol. RXN-14957, encoded by c0718.
- 2 S-adenosyl-L-methionine + a [2-oxoglutarate-dehydrogenase E2 protein] N6-octanoyl-L-lysine + 2 a sulfurated + 2 a reduced [2Fe-2S] ferredoxin -> 2 L-methionine + 2 an unsulfurated + 2 5'-deoxyadenosine + a [2-oxoglutarate dehydrogenase E2 protein] N6-lipoyl-L-lysine + 2 an oxidized [2Fe-2S] ferredoxin in the cytosol. RXN-14959, encoded by c0718.